# Peroxisome - Bifidobacterium longum NCC2705
KEGG pathway blo04146
Organism: Bifidobacterium longum NCC2705 (Prokaryotes > Bacteria > Actinomycetota > Bifidobacterium)
The steps and any description are KEGG's general ones. This genome's genes are matched to them by orthology.
Class: Cellular Processes > Transport and catabolism

## Genes
fadD1 (BL0266): probable long-chain-fatty acid CoA ligase [K01897; EC 6.2.1.3]
fadD2 (BL0858): long-chain-fatty-acid-CoA ligase [K01897; EC 6.2.1.3]
fadD3 (BL1501): possible long-chain-fatty acid CoA ligase [K01897; EC 6.2.1.3]
fadD4 (BL1748): probable long-chain-fatty-acid--CoA ligase; long-chain acyl-CoA synthetase [K01897; EC 6.2.1.3]
BL1222: hypothetical protein with N-terminal similarity to NADH pyrophosphatase [K03426; EC 3.6.1.22]
icd1 (BL1499): isocitrate dehydrogenase [NADP] [K00031; EC 1.1.1.42]
